Propanoate metabolism in Ligilactobacillus salivarius
Subsystem of Lactobacillus salivarius GJ-24 (Tjmoutinho/Lactobacillus), a genome-scale metabolic model of Ligilactobacillus salivarius. It holds 8 reactions and 10 genes.
The model file names no subsystems; reactions are grouped by the subsystem or pathway that their identifiers have in BiGG, VMH, KEGG or MetaCyc, so a group may be only a fragment of its pathway.

1. (S)-2-Methyl-3-oxopropanoyl-CoA:pyruvate carboxyltransferase, EC 2.1.3.1
   Pyruvate + D-methylmalonyl-CoA <=> Oxaloacetate + Propionyl-CoA  (cytosol)
   Genes: 1041521_._3_._peg_._56

2. Malonyl-CoA:pyruvate carboxytransferase, EC 2.1.3.1
   Pyruvate + Malonyl-CoA <=> Acetyl-CoA + Oxaloacetate  (cytosol)
   Genes: 1041521_._3_._peg_._56

3. propanoyl-CoA:formate C-propanoyltransferase, EC 2.3.1.-, 2.3.1.54
   CoA + 2-Oxobutyrate <=> Formate + Propionyl-CoA  (cytosol)
   Genes: 1041521_._3_._peg_._1680

4. propanoyl-CoA:phosphate propanoyltransferase, EC 2.3.1.-, 2.3.1.222, 2.3.1.8
   Phosphate + Propionyl-CoA <=> CoA + Propionyl phosphate  (cytosol)
   Genes: 1041521_._3_._peg_._838

5. ATP:propanoate phosphotransferase, EC 2.7.2.1, 2.7.2.15
   ATP + Propionate <=> ADP + Propionyl phosphate  (cytosol)
   Genes: 1041521_._3_._peg_._682 or 1041521_._3_._peg_._876

6. 3-oxopropanoate:NADP+ oxidoreductase (CoA-malonylating), EC 1.2.1.-, 1.2.1.18, 1.2.1.75
   NADP + CoA + 3-Oxopropanoate <=> NADPH + H+ + Malonyl-CoA  (cytosol)
   Genes: 1041521_._3_._peg_._1646

7. (S)-Methylmalonyl-CoA hydrolase, EC 3.1.2.17
   H2O + D-methylmalonyl-CoA <=> CoA + H+ + Methylmalonate  (cytosol)
   Genes: 1041521_._3_._peg_._280

8. 2-Hydroxybutyrate:NAD+ oxidoreductase, EC 1.1.1.27
   NAD + 2-Hydroxybutyrate <=> NADH + H+ + 2-Oxobutyrate  (cytosol)
   Genes: 1041521_._3_._peg_._1235 or 1041521_._3_._peg_._387 or 1041521_._3_._peg_._605

Genes: 1041521_._3_._peg_._56, 1041521_._3_._peg_._1680, 1041521_._3_._peg_._1646, 1041521_._3_._peg_._838, 1041521_._3_._peg_._682, 1041521_._3_._peg_._876, 1041521_._3_._peg_._280, 1041521_._3_._peg_._1235, 1041521_._3_._peg_._387, 1041521_._3_._peg_._605